Transport reactions in Homo sapiens (part 22 of 22)
Subsystem of blankName (saracardoso/Metabolic_Models), a genome-scale metabolic model of Homo sapiens. It holds 4034 reactions and 586 genes.

- Sm (D18:1/16:0), Sphingomyelin [cytosol] => Sm (D18:1/16:0), Sphingomyelin [extracellular]. Transport of Sphingomyelin (D18:1/16:0), no gene assigned. Closed in the default model.
- Sm (D18:1/16:0), Sphingomyelin [extracellular] => Sm (D18:1/16:0), Sphingomyelin [cytosol]. Transport of Sphingomyelin (D18:1/16:0), Vescicular Transport (EC 3.6.3.1), no gene assigned. PMID 11581500, 10856719.
- ATP [cytosol] + H2O [cytosol] + Sm (D18:1/16:0), Sphingomyelin [cytosol] => ADP [cytosol] + H+ [cytosol] + Pi [cytosol] + Sm (D18:1/16:0), Sphingomyelin [extracellular]. Transport of Sphingomyelin (D18:1/16:0), Active Transport (EC 3.6.3.44), encoded by ABCB1 or ABCC1.
- Sm (D18:1/16:1), Sphingomyelin [cytosol] => Sm (D18:1/16:1), Sphingomyelin [extracellular]. Transport of Sphingomyelin (D18:1/16:1), no gene assigned. Closed in the default model.
- Sm (D18:1/16:1), Sphingomyelin [extracellular] => Sm (D18:1/16:1), Sphingomyelin [cytosol]. Transport of Sphingomyelin (D18:1/16:1), Vescicular Transport (EC 3.6.3.1), no gene assigned. PMID 11581500, 10856719.
- ATP [cytosol] + H2O [cytosol] + Sm (D18:1/16:1), Sphingomyelin [cytosol] => ADP [cytosol] + H+ [cytosol] + Pi [cytosol] + Sm (D18:1/16:1), Sphingomyelin [extracellular]. Transport of Sphingomyelin (D18:1/16:1), Active Transport (EC 3.6.3.44), encoded by ABCB1 or ABCC1.
- Sm (D18:1/17:0), Sphingomyelin [cytosol] => Sm (D18:1/17:0), Sphingomyelin [extracellular]. Transport of Sphingomyelin (D18:1/17:0) (EC 2.3.1.13), no gene assigned. Closed in the default model.
- Sm (D18:1/17:0), Sphingomyelin [extracellular] => Sm (D18:1/17:0), Sphingomyelin [cytosol]. Transport of Sphingomyelin (D18:1/17:0), Vescicular (EC 3.6.3.1), no gene assigned. PMID 11581500, 10856719.
- ATP [cytosol] + H2O [cytosol] + Sm (D18:1/17:0), Sphingomyelin [cytosol] => ADP [cytosol] + H+ [cytosol] + Pi [cytosol] + Sm (D18:1/17:0), Sphingomyelin [extracellular]. Transport of Sphingomyelin (D18:1/17:0), Active (EC 3.6.3.44), encoded by ABCB1 or ABCC1.
- Sm (D18:1/18:0), Sphingomyelin [cytosol] => Sm (D18:1/18:0), Sphingomyelin [extracellular]. Transport of Sphingomyelin (D18:1/18:0), no gene assigned. Closed in the default model.
- Sm (D18:1/18:0), Sphingomyelin [extracellular] => Sm (D18:1/18:0), Sphingomyelin [cytosol]. Transport of Sphingomyelin (D18:1/18:0), Vescicular, no gene assigned. PMID 11581500, 10856719.
- ATP [cytosol] + H2O [cytosol] + Sm (D18:1/18:0), Sphingomyelin [cytosol] => ADP [cytosol] + H+ [cytosol] + Pi [cytosol] + Sm (D18:1/18:0), Sphingomyelin [extracellular]. Transport of Sphingomyelin (D18:1/18:0), Active (EC 3.6.3.44), encoded by ABCB1 or ABCC1.
- Sm (D18:1/18:1), Sphingomyelin [cytosol] => Sm (D18:1/18:1), Sphingomyelin [extracellular]. Transport of Sphingomyelin (D18:1/18:1), no gene assigned. Closed in the default model.
- Sm (D18:1/18:1), Sphingomyelin [extracellular] => Sm (D18:1/18:1), Sphingomyelin [cytosol]. Transport of Sphingomyelin (D18:1/18:1), Vescicular, no gene assigned. PMID 11581500, 10856719.
- ATP [cytosol] + H2O [cytosol] + Sm (D18:1/18:1), Sphingomyelin [cytosol] => ADP [cytosol] + H+ [cytosol] + Pi [cytosol] + Sm (D18:1/18:1), Sphingomyelin [extracellular]. Transport of Sphingomyelin (D18:1/18:1), Active (EC 3.6.3.44), encoded by ABCB1 or ABCC1.
- Sm (D18:1/20:0), Sphingomyelin [cytosol] => Sm (D18:1/20:0), Sphingomyelin [extracellular]. Transport of Sphingomyelin (D18:1/20:0), no gene assigned. Closed in the default model.
- Sm (D18:1/20:0), Sphingomyelin [extracellular] => Sm (D18:1/20:0), Sphingomyelin [cytosol]. Transport of Sphingomyelin (D18:1/20:0), Vescicular, no gene assigned. PMID 11581500, 10856719.
- ATP [cytosol] + H2O [cytosol] + Sm (D18:1/20:0), Sphingomyelin [cytosol] => ADP [cytosol] + H+ [cytosol] + Pi [cytosol] + Sm (D18:1/20:0), Sphingomyelin [extracellular]. Transport of Sphingomyelin (D18:1/20:0), Active (EC 3.6.3.44), encoded by ABCB1 or ABCC1.
- Sm (D18:1/20:1), Sphingomyelin [cytosol] => Sm (D18:1/20:1), Sphingomyelin [extracellular]. Transport of Sphingomyelin (D18:1/20:1), no gene assigned. Closed in the default model.
- Sm (D18:1/20:1), Sphingomyelin [extracellular] => Sm (D18:1/20:1), Sphingomyelin [cytosol]. Transport of Sphingomyelin (D18:1/20:1), Vescicular, no gene assigned. PMID 11581500, 10856719.
- ATP [cytosol] + H2O [cytosol] + Sm (D18:1/20:1), Sphingomyelin [cytosol] => ADP [cytosol] + H+ [cytosol] + Pi [cytosol] + Sm (D18:1/20:1), Sphingomyelin [extracellular]. Transport of Sphingomyelin (D18:1/20:1), Active (EC 3.6.3.44), encoded by ABCB1 or ABCC1.
- Sm (D18:1/21:0), Sphingomyelin [cytosol] => Sm (D18:1/21:0), Sphingomyelin [extracellular]. Transport of Sphingomyelin (D18:1/21:0), no gene assigned. Closed in the default model.
- Sm (D18:1/21:0), Sphingomyelin [extracellular] => Sm (D18:1/21:0), Sphingomyelin [cytosol]. Transport of Sphingomyelin (D18:1/21:0), Vescicular, no gene assigned. PMID 11581500, 10856719.
- ATP [cytosol] + H2O [cytosol] + Sm (D18:1/21:0), Sphingomyelin [cytosol] => ADP [cytosol] + H+ [cytosol] + Pi [cytosol] + Sm (D18:1/21:0), Sphingomyelin [extracellular]. Transport of Sphingomyelin (D18:1/21:0), Active (EC 3.6.3.44), encoded by ABCB1 or ABCC1.
- Sm (D18:1/22:0), Sphingomyelin [cytosol] => Sm (D18:1/22:0), Sphingomyelin [extracellular]. Transport of Sphingomyelin (D18:1/22:0), no gene assigned. Closed in the default model.
- Sm (D18:1/22:0), Sphingomyelin [extracellular] => Sm (D18:1/22:0), Sphingomyelin [cytosol]. Transport of Sphingomyelin (D18:1/22:0), Vescicular Transport, no gene assigned. PMID 11581500, 10856719.
- ATP [cytosol] + H2O [cytosol] + Sm (D18:1/22:0), Sphingomyelin [cytosol] => ADP [cytosol] + H+ [cytosol] + Pi [cytosol] + Sm (D18:1/22:0), Sphingomyelin [extracellular]. Transport of Sphingomyelin (D18:1/22:0), Active Transport (EC 3.6.3.44), encoded by ABCB1 or ABCC1.
- Sm (D18:1/22:1), Sphingomyelin [cytosol] => Sm (D18:1/22:1), Sphingomyelin [extracellular]. Transport of Sphingomyelin (D18:1/22:1) (EC 2.3.1.13), no gene assigned. Closed in the default model.
- Sm (D18:1/22:1), Sphingomyelin [extracellular] => Sm (D18:1/22:1), Sphingomyelin [cytosol]. Transport of Sphingomyelin (D18:1/22:1), Vescicular, no gene assigned. PMID 11581500, 10856719.
- ATP [cytosol] + H2O [cytosol] + Sm (D18:1/22:1), Sphingomyelin [cytosol] => ADP [cytosol] + H+ [cytosol] + Pi [cytosol] + Sm (D18:1/22:1), Sphingomyelin [extracellular]. Transport of Sphingomyelin (D18:1/22:1), Active (EC 3.6.3.44), encoded by ABCB1 or ABCC1.
- Sm (D18:1/23:0), Sphingomyelin [cytosol] => Sm (D18:1/23:0), Sphingomyelin [extracellular]. Transport of Sphingomyelin (D18:1/23:0), no gene assigned. Closed in the default model.
- Sm (D18:1/23:0), Sphingomyelin [extracellular] => Sm (D18:1/23:0), Sphingomyelin [cytosol]. Transport of Sphingomyelin (D18:1/23:0), Vescicular, no gene assigned. PMID 11581500, 10856719.
- ATP [cytosol] + H2O [cytosol] + Sm (D18:1/23:0), Sphingomyelin [cytosol] => ADP [cytosol] + H+ [cytosol] + Pi [cytosol] + Sm (D18:1/23:0), Sphingomyelin [extracellular]. Transport of Sphingomyelin (D18:1/23:0), Active (EC 3.6.3.44), encoded by ABCB1 or ABCC1.
- Sm (D18:0/24:0), Sphingomyelin [cytosol] => Sm (D18:0/24:0), Sphingomyelin [extracellular]. Transport of Sphingomyelin (D18:0/24:0), no gene assigned. Closed in the default model.
- Sm (D18:0/24:0), Sphingomyelin [extracellular] => Sm (D18:0/24:0), Sphingomyelin [cytosol]. Transport of Sphingomyelin (D18:0/24:0), Vescicular Transport, no gene assigned. PMID 11581500, 10856719.
- ATP [cytosol] + H2O [cytosol] + Sm (D18:0/24:0), Sphingomyelin [cytosol] => ADP [cytosol] + H+ [cytosol] + Pi [cytosol] + Sm (D18:0/24:0), Sphingomyelin [extracellular]. Transport of Sphingomyelin (D18:0/24:0), Active Transport (EC 3.6.3.44), encoded by ABCB1 or ABCC1.
- Sm (D18:0/25:0), Sphingomyelin [cytosol] => Sm (D18:0/25:0), Sphingomyelin [extracellular]. Transport of Sphingomyelin (D18:0/25:0), no gene assigned. Closed in the default model.
- Sm (D18:0/25:0), Sphingomyelin [extracellular] => Sm (D18:0/25:0), Sphingomyelin [cytosol]. Transport of Sphingomyelin (D18:0/25:0), Vescicular Transport, no gene assigned. PMID 11581500, 10856719.
- ATP [cytosol] + H2O [cytosol] + Sm (D18:0/25:0), Sphingomyelin [cytosol] => ADP [cytosol] + H+ [cytosol] + Pi [cytosol] + Sm (D18:0/25:0), Sphingomyelin [extracellular]. Transport of Sphingomyelin (D18:0/25:0), Active Transport (EC 3.6.3.44), encoded by ABCB1 or ABCC1.
- 2-Hydroxy-Isocaproate [extracellular] => 2-Hydroxy-Isocaproate [cytosol]. Transport of 2-Hydroxy-Isocaproate, Extracellular, Uptake (EC 3.6.3.44), no gene assigned. Closed in the default model.
- 2-Hydroxy-Isocaproate [cytosol] => 2-Hydroxy-Isocaproate [extracellular]. Transport of 2-Hydroxy-Isocaproate, Extracellular, Secretion, no gene assigned. Closed in the default model.
- methylamine [cytosol] <=> methylamine [extracellular]. Facilitated Diffusion via Aquaporin into Extracellular Space (EC 3.6.3.44), encoded by AQP8. PMID 15948717.
- H+ [cytosol] + methylamine [extracellular] => H+ [extracellular] + methylamine [cytosol]. Transport via Proton Antiport (Ammonium Transporter Rh Type C Or Type B) into Extracellular Space, encoded by RHBG or RHCG. Closed in the default model.
- Na+ [extracellular] + hexadecenoylcarnitine(9) [extracellular] => hexadecenoylcarnitine(9) [cytosol] + Na+ [cytosol]. Uptake via Octn2 Transporter into Extracellular Space, encoded by SLC1A5 or SLC22A5. PMID 9685390, 11306651.
- hexadecenoylcarnitine(9) [cytosol] => hexadecenoylcarnitine(9) [extracellular]. Passive Diffusion into Extracellular Space, no gene assigned. PMID 26037250. Closed in the default model.
- calcitriol [extracellular] => calcitriol [cytosol]. Transport As Vitamin D, encoded by NPC1L1 or SCARB1 or CD36.
- calcitriol [cytosol] => calcitriol [extracellular]. Assumed Passive Diffusion into Extracellular Space, no gene assigned. Closed in the default model.
- apoB100 [cytosol] => apoB100 [extracellular]. Transport of Apo B, Extracellular, no gene assigned. Closed in the default model.
- apoB100 [extracellular] => apoB100 [cytosol]. Transport of Apo B, Extracellular, no gene assigned. Closed in the default model.
- apoC1 [cytosol] => apoC1 [extracellular]. Transport of Apo C1, Extracellular, no gene assigned.
- apoC1 [extracellular] => apoC1 [cytosol]. Transport of Apo C1, Extracellular, no gene assigned. Closed in the default model.
- apoC2 [cytosol] => apoC2 [extracellular]. Transport of Apo C2, Extracellular, no gene assigned. Closed in the default model.
- apoC2 [extracellular] => apoC2 [cytosol]. Transport of Apo C2, Extracellular, no gene assigned. Closed in the default model.
- apoC3 [cytosol] => apoC3 [extracellular]. Transport of Apo C3, Extracellular, no gene assigned. Closed in the default model.
- apoC3 [extracellular] => apoC3 [cytosol]. Transport of Apo C3, Extracellular, no gene assigned. Closed in the default model.
- apoE [cytosol] => apoE [extracellular]. Transport of Apo E, Extracellular, no gene assigned. Closed in the default model.
- apoE [extracellular] => apoE [cytosol]. Transport of Apo E, Extracellular, no gene assigned. Closed in the default model.
- ATP [cytosol] + H2O [cytosol] + 12-Dehydrocholic acid; 12-Oxodeoxycholic acid; 12oxo-3alpha,7alpha-Dihydroxy-5beta-cholan-24-oic acid [cytosol] => ADP [cytosol] + H+ [cytosol] + Pi [cytosol] + 12-Dehydrocholic acid; 12-Oxodeoxycholic acid; 12oxo-3alpha,7alpha-Dihydroxy-5beta-cholan-24-oic acid [extracellular]. 12-Dehydrocholic acid ABC bile acid transporter, encoded by ABCC2 or ABCB11 or ABCC3 or ABCC4. PMID 25210150, 26579438, 23506869. Closed in the default model.
- HCO3- [cytosol] + 12-Dehydrocholic acid; 12-Oxodeoxycholic acid; 12oxo-3alpha,7alpha-Dihydroxy-5beta-cholan-24-oic acid [extracellular] => HCO3- [extracellular] + 12-Dehydrocholic acid; 12-Oxodeoxycholic acid; 12oxo-3alpha,7alpha-Dihydroxy-5beta-cholan-24-oic acid [cytosol]. 12-Dehydrocholic acid transport via bicarbonate countertransport, encoded by SLCO1B3 or SLCO1B1 or SLC51A or SLC51B. PMID 25210150, 26579438. Closed in the default model.
- 2 Na+ [extracellular] + 12-Dehydrocholic acid; 12-Oxodeoxycholic acid; 12oxo-3alpha,7alpha-Dihydroxy-5beta-cholan-24-oic acid [extracellular] => 2 Na+ [cytosol] + 12-Dehydrocholic acid; 12-Oxodeoxycholic acid; 12oxo-3alpha,7alpha-Dihydroxy-5beta-cholan-24-oic acid [cytosol]. 12-Dehydrocholic acid transport via sodium cotransport, encoded by SLC10A1 or SLC10A2. PMID 25210150, 26579438. Closed in the default model.
- ATP [cytosol] + H2O [cytosol] + 3-Dehydrochenodeoxychollyc acid; 7oxo-3alpha-hydroxy-5beta-cholan-24-oic acid [cytosol] => ADP [cytosol] + H+ [cytosol] + Pi [cytosol] + 3-Dehydrochenodeoxychollyc acid; 7oxo-3alpha-hydroxy-5beta-cholan-24-oic acid [extracellular]. 3-Dehydrochenodeoxycholic acid ABC bile acid transporter, encoded by ABCC2 or ABCB11 or ABCC3 or ABCC4. PMID 25210150, 26579438, 23506869. Closed in the default model.
- HCO3- [cytosol] + 3-Dehydrochenodeoxychollyc acid; 7oxo-3alpha-hydroxy-5beta-cholan-24-oic acid [extracellular] => HCO3- [extracellular] + 3-Dehydrochenodeoxychollyc acid; 7oxo-3alpha-hydroxy-5beta-cholan-24-oic acid [cytosol]. 3-Dehydrochenodeoxycholic acid transport via bicarbonate countertransport, encoded by SLCO1B3 or SLCO1B1 or SLC51A or SLC51B. PMID 25210150, 26579438. Closed in the default model.
- 2 Na+ [extracellular] + 3-Dehydrochenodeoxychollyc acid; 7oxo-3alpha-hydroxy-5beta-cholan-24-oic acid [extracellular] => 2 Na+ [cytosol] + 3-Dehydrochenodeoxychollyc acid; 7oxo-3alpha-hydroxy-5beta-cholan-24-oic acid [cytosol]. 3-Dehydrochenodeoxycholic acid transport via sodium cotransport, encoded by SLC10A1 or SLC10A2. PMID 25210150, 26579438. Closed in the default model.
- ATP [cytosol] + H2O [cytosol] + 3-Dehydrocholic acid; 3oxo-7alpha,12alpha-Dihydroxy-5beta-cholan-24-oic acid [cytosol] => ADP [cytosol] + H+ [cytosol] + Pi [cytosol] + 3-Dehydrocholic acid; 3oxo-7alpha,12alpha-Dihydroxy-5beta-cholan-24-oic acid [extracellular]. 3-Dehydrocholic acid  ABC bile acid transporter, encoded by ABCC2 or ABCB11 or ABCC3 or ABCC4. PMID 25210150, 26579438, 23506869. Closed in the default model.
- HCO3- [cytosol] + 3-Dehydrocholic acid; 3oxo-7alpha,12alpha-Dihydroxy-5beta-cholan-24-oic acid [extracellular] => HCO3- [extracellular] + 3-Dehydrocholic acid; 3oxo-7alpha,12alpha-Dihydroxy-5beta-cholan-24-oic acid [cytosol]. 3-Dehydrocholic acid  transport via bicarbonate countertransport, encoded by SLCO1B3 or SLCO1B1 or SLC51A or SLC51B. PMID 25210150, 26579438. Closed in the default model.
- 2 Na+ [extracellular] + 3-Dehydrocholic acid; 3oxo-7alpha,12alpha-Dihydroxy-5beta-cholan-24-oic acid [extracellular] => 2 Na+ [cytosol] + 3-Dehydrocholic acid; 3oxo-7alpha,12alpha-Dihydroxy-5beta-cholan-24-oic acid [cytosol]. 3-Dehydrocholic acid  transport via sodium cotransport, encoded by SLC10A1 or SLC10A2. PMID 25210150, 26579438. Closed in the default model.
- ATP [cytosol] + H2O [cytosol] + 3-dehydro-Deoxycholate [cytosol] => ADP [cytosol] + H+ [cytosol] + Pi [cytosol] + 3-dehydro-Deoxycholate [extracellular]. 3-dehydro-deoxycholic acid ABC bile acid transporter, encoded by ABCC2 or ABCB11 or ABCC3. PMID 25210150, 26579438. Closed in the default model.
- HCO3- [cytosol] + 3-dehydro-Deoxycholate [extracellular] => HCO3- [extracellular] + 3-dehydro-Deoxycholate [cytosol]. 3-dehydro-deoxycholic acid transport via bicarbonate countertransport, encoded by SLCO1B3 or SLCO1B1 or SLC51A or SLC51B. PMID 25210150, 26579438. Closed in the default model.
- 2 Na+ [extracellular] + 3-dehydro-Deoxycholate [extracellular] => 2 Na+ [cytosol] + 3-dehydro-Deoxycholate [cytosol]. 3-dehydro-deoxycholic acid transport via sodium cotransport, encoded by SLC10A1 or SLC10A2. PMID 25210150, 26579438. Closed in the default model.
- ATP [cytosol] + H2O [cytosol] + 3-dehydro-Lithocholate [cytosol] => ADP [cytosol] + H+ [cytosol] + Pi [cytosol] + 3-dehydro-Lithocholate [extracellular]. 3-dehydro-lithocholic acid ABC bile acid transporter, encoded by ABCC2 or ABCB11 or ABCC3. PMID 25210150, 26579438. Closed in the default model.
- HCO3- [cytosol] + 3-dehydro-Lithocholate [extracellular] => HCO3- [extracellular] + 3-dehydro-Lithocholate [cytosol]. 3-dehydro-lithocholic acid transport via bicarbonate countertransport, encoded by SLCO1B3 or SLCO1B1 or SLC51A or SLC51B. PMID 25210150, 26579438. Closed in the default model.
- 2 Na+ [extracellular] + 3-dehydro-Lithocholate [extracellular] => 2 Na+ [cytosol] + 3-dehydro-Lithocholate [cytosol]. 3-dehydro-lithocholic acid transport via sodium cotransport, encoded by SLC10A1 or SLC10A2. PMID 25210150, 26579438. Closed in the default model.
- ATP [cytosol] + H2O [cytosol] + 7-Dehydrochenodeoxycholic acid; 7oxo-3alpha-hydroxy-5beta-cholan-24-oic acid [cytosol] => ADP [cytosol] + H+ [cytosol] + Pi [cytosol] + 7-Dehydrochenodeoxycholic acid; 7oxo-3alpha-hydroxy-5beta-cholan-24-oic acid [extracellular]. 7-Dehydrochenodeoxycholic acid ABC bile acid transporter, encoded by ABCC2 or ABCB11 or ABCC3 or ABCC4. PMID 25210150, 26579438, 23506869. Closed in the default model.
- HCO3- [cytosol] + 7-Dehydrochenodeoxycholic acid; 7oxo-3alpha-hydroxy-5beta-cholan-24-oic acid [extracellular] => HCO3- [extracellular] + 7-Dehydrochenodeoxycholic acid; 7oxo-3alpha-hydroxy-5beta-cholan-24-oic acid [cytosol]. 7-Dehydrochenodeoxycholic acid transport via bicarbonate countertransport, encoded by SLCO1B3 or SLCO1B1 or SLC51A or SLC51B. PMID 25210150, 26579438. Closed in the default model.
- 2 Na+ [extracellular] + 7-Dehydrochenodeoxycholic acid; 7oxo-3alpha-hydroxy-5beta-cholan-24-oic acid [extracellular] => 2 Na+ [cytosol] + 7-Dehydrochenodeoxycholic acid; 7oxo-3alpha-hydroxy-5beta-cholan-24-oic acid [cytosol]. 7-Dehydrochenodeoxycholic acid transport via sodium cotransport, encoded by SLC10A1 or SLC10A2. PMID 25210150, 26579438. Closed in the default model.
- ATP [cytosol] + H2O [cytosol] + 7-Dehydrocholic acid; 7-Oxodeoxycholic acid; 7oxo-3alpha,12alpha-Dihydroxy-5beta-cholan-24-oic acid [cytosol] => ADP [cytosol] + H+ [cytosol] + Pi [cytosol] + 7-Dehydrocholic acid; 7-Oxodeoxycholic acid; 7oxo-3alpha,12alpha-Dihydroxy-5beta-cholan-24-oic acid [extracellular]. 7-Dehydrocholic acid ABC bile acid transporter, encoded by ABCC2 or ABCB11 or ABCC3 or ABCC4. PMID 25210150, 26579438, 23506869. Closed in the default model.
- HCO3- [cytosol] + 7-Dehydrocholic acid; 7-Oxodeoxycholic acid; 7oxo-3alpha,12alpha-Dihydroxy-5beta-cholan-24-oic acid [extracellular] => HCO3- [extracellular] + 7-Dehydrocholic acid; 7-Oxodeoxycholic acid; 7oxo-3alpha,12alpha-Dihydroxy-5beta-cholan-24-oic acid [cytosol]. 7-Dehydrocholic acid transport via bicarbonate countertransport, encoded by SLCO1B3 or SLCO1B1 or SLC51A or SLC51B. PMID 25210150, 26579438. Closed in the default model.
- 2 Na+ [extracellular] + 7-Dehydrocholic acid; 7-Oxodeoxycholic acid; 7oxo-3alpha,12alpha-Dihydroxy-5beta-cholan-24-oic acid [extracellular] => 2 Na+ [cytosol] + 7-Dehydrocholic acid; 7-Oxodeoxycholic acid; 7oxo-3alpha,12alpha-Dihydroxy-5beta-cholan-24-oic acid [cytosol]. 7-Dehydrocholic acid transport via sodium cotransport, encoded by SLC10A1 or SLC10A2. PMID 25210150, 26579438. Closed in the default model.
- ATP [cytosol] + H2O [cytosol] + Cholic acid 3-sulfate [cytosol] => ADP [cytosol] + H+ [cytosol] + Pi [cytosol] + Cholic acid 3-sulfate [extracellular]. Cholic acid 3-sulfate ABC bile acid transporter, encoded by ABCC2 or ABCC3 or ABCG2 or ABCC4. PMID 19131563, 25210150. Closed in the default model.
- HCO3- [cytosol] + Cholic acid 3-sulfate [extracellular] => HCO3- [extracellular] + Cholic acid 3-sulfate [cytosol]. Cholic acid 3-sulfate transport via bicarbonate countertransport, encoded by SLCO1B3 or SLCO1B1. PMID 19131563. Closed in the default model.
- ATP [cytosol] + H2O [cytosol] + Coprostanol [cytosol] => ADP [cytosol] + H+ [cytosol] + Pi [cytosol] + Coprostanol [extracellular]. Coprostanol ABC bile acid transporter, encoded by ABCC2 or ABCB11 or ABCC3 or ABCC4. PMID 25210150, 26579438, 23506869. Closed in the default model.
- HCO3- [cytosol] + Coprostanol [extracellular] => HCO3- [extracellular] + Coprostanol [cytosol]. Coprostanol transport via bicarbonate countertransport, encoded by SLCO1B3 or SLCO1B1 or SLC51A or SLC51B. PMID 25210150, 26579438. Closed in the default model.
- 2 Na+ [extracellular] + Coprostanol [extracellular] => 2 Na+ [cytosol] + Coprostanol [cytosol]. Coprostanol transport via sodium cotransport, encoded by SLC10A1 or SLC10A2. PMID 25210150, 26579438. Closed in the default model.
- ATP [cytosol] + H2O [cytosol] + Deoxycholic acid 3-sulfate [cytosol] => ADP [cytosol] + H+ [cytosol] + Pi [cytosol] + Deoxycholic acid 3-sulfate [extracellular]. Deoxycholic acid 3-sulfate ABC bile acid transporter, encoded by ABCC2 or ABCC3 or ABCG2 or ABCC4. PMID 19131563, 25210150. Closed in the default model.
- HCO3- [cytosol] + Deoxycholic acid 3-sulfate [extracellular] => HCO3- [extracellular] + Deoxycholic acid 3-sulfate [cytosol]. Deoxycholic acid 3-sulfate transport via bicarbonate countertransport, encoded by SLCO1B3 or SLCO1B1. PMID 19131563. Closed in the default model.
- ATP [cytosol] + H2O [cytosol] + Glycocholic acid 3-sulfate [cytosol] => ADP [cytosol] + H+ [cytosol] + Pi [cytosol] + Glycocholic acid 3-sulfate [extracellular]. Glycocholic acid 3-sulfate ABC bile acid transporter, encoded by ABCC2 or ABCC3 or ABCG2 or ABCC4. PMID 19131563, 25210150. Closed in the default model.
- HCO3- [cytosol] + Glycocholic acid 3-sulfate [extracellular] => HCO3- [extracellular] + Glycocholic acid 3-sulfate [cytosol]. Glycocholic acid 3-sulfate transport via bicarbonate countertransport, encoded by SLCO1B3 or SLCO1B1. PMID 19131563. Closed in the default model.
- ATP [cytosol] + H2O [cytosol] + Glycochenodeoxycholic acid 3-sulfate [cytosol] => ADP [cytosol] + H+ [cytosol] + Pi [cytosol] + Glycochenodeoxycholic acid 3-sulfate [extracellular]. Glycochenodeoxycholic acid 3-sulfate ABC bile acid transporter, encoded by ABCC2 or ABCC3 or ABCG2 or ABCC4. PMID 19131563, 25210150. Closed in the default model.
- HCO3- [cytosol] + Glycochenodeoxycholic acid 3-sulfate [extracellular] => HCO3- [extracellular] + Glycochenodeoxycholic acid 3-sulfate [cytosol]. Glycochenodeoxycholic acid 3-sulfate via bicarbonate countertransport, encoded by SLCO1B3 or SLCO1B1. PMID 19131563. Closed in the default model.
- ATP [cytosol] + H2O [cytosol] + Glycodeoxycholic acid 3-sulfate [cytosol] => ADP [cytosol] + H+ [cytosol] + Pi [cytosol] + Glycodeoxycholic acid 3-sulfate [extracellular]. Glycodeoxycholic acid 3-sulfate ABC bile acid transporter, encoded by ABCC2 or ABCC3 or ABCG2 or ABCC4. PMID 19131563, 25210150. Closed in the default model.
- HCO3- [cytosol] + Glycodeoxycholic acid 3-sulfate [extracellular] => HCO3- [extracellular] + Glycodeoxycholic acid 3-sulfate [cytosol]. Glycodeoxycholic acid 3-sulfate via bicarbonate countertransport, encoded by SLCO1B3 or SLCO1B1. PMID 19131563. Closed in the default model.
- ATP [cytosol] + H2O [cytosol] + Glycoursodeoxycholic acid 3-sulfate [cytosol] => ADP [cytosol] + H+ [cytosol] + Pi [cytosol] + Glycoursodeoxycholic acid 3-sulfate [extracellular]. Glycoursodeoxycholic acid 3-sulfate ABC bile acid transporter, encoded by ABCC2 or ABCC3 or ABCG2 or ABCC4. PMID 19131563, 25210150. Closed in the default model.
- HCO3- [cytosol] + Glycoursodeoxycholic acid 3-sulfate [extracellular] => HCO3- [extracellular] + Glycoursodeoxycholic acid 3-sulfate [cytosol]. Glycoursodeoxycholic acid 3-sulfate via bicarbonate countertransport, encoded by SLCO1B3 or SLCO1B1. PMID 19131563. Closed in the default model.
- ATP [cytosol] + H2O [cytosol] + Hyocholic acid; gamma-Muricholate [cytosol] => ADP [cytosol] + H+ [cytosol] + Pi [cytosol] + Hyocholic acid; gamma-Muricholate [extracellular]. hyocholic acid ABC bile acid transporter, encoded by ABCC2 or ABCB11 or ABCC3. PMID 25210150, 26579438. Closed in the default model.
- HCO3- [cytosol] + Hyocholic acid; gamma-Muricholate [extracellular] => HCO3- [extracellular] + Hyocholic acid; gamma-Muricholate [cytosol]. hyocholic acid transport via bicarbonate countertransport, encoded by SLCO1B3 or SLCO1B1 or SLC51A or SLC51B. PMID 25210150, 26579438. Closed in the default model.
- Hyocholic acid; gamma-Muricholate [cytosol] => Hyocholic acid; gamma-Muricholate [endoplasmic reticulum]. Bile salt transport (hyocholic acid), no gene assigned. PMID 15975683. Closed in the default model.
- 2 Na+ [extracellular] + Hyocholic acid; gamma-Muricholate [extracellular] => 2 Na+ [cytosol] + Hyocholic acid; gamma-Muricholate [cytosol]. hyocholic acid transport via sodium cotransport, encoded by SLC10A1 or SLC10A2. PMID 25210150, 26579438. Closed in the default model.
- ATP [cytosol] + H2O [cytosol] + Isochenodeoxycholic acid; 3beta,7alpha-Dihydroxy-5beta-cholanic acid [cytosol] => ADP [cytosol] + H+ [cytosol] + Pi [cytosol] + Isochenodeoxycholic acid; 3beta,7alpha-Dihydroxy-5beta-cholanic acid [extracellular]. Isochenodeoxycholic acid ABC bile acid transporter, encoded by ABCC2 or ABCB11 or ABCC3 or ABCC4. PMID 25210150, 26579438, 23506869. Closed in the default model.
- HCO3- [cytosol] + Isochenodeoxycholic acid; 3beta,7alpha-Dihydroxy-5beta-cholanic acid [extracellular] => HCO3- [extracellular] + Isochenodeoxycholic acid; 3beta,7alpha-Dihydroxy-5beta-cholanic acid [cytosol]. Isochenodeoxycholic acid transport via bicarbonate countertransport, encoded by SLCO1B3 or SLCO1B1 or SLC51A or SLC51B. PMID 25210150, 26579438. Closed in the default model.
- 2 Na+ [extracellular] + Isochenodeoxycholic acid; 3beta,7alpha-Dihydroxy-5beta-cholanic acid [extracellular] => 2 Na+ [cytosol] + Isochenodeoxycholic acid; 3beta,7alpha-Dihydroxy-5beta-cholanic acid [cytosol]. Isochenodeoxycholic acid transport via sodium cotransport, encoded by SLC10A1 or SLC10A2. PMID 25210150, 26579438. Closed in the default model.
- ATP [cytosol] + H2O [cytosol] + Isochenodeoxycholic acid; 3beta,7alpha,12alpha-Trihydroxy-5beta-cholanic acid [cytosol] => ADP [cytosol] + H+ [cytosol] + Pi [cytosol] + Isochenodeoxycholic acid; 3beta,7alpha,12alpha-Trihydroxy-5beta-cholanic acid [extracellular]. Isocholic acid ABC bile acid transporter, encoded by ABCC2 or ABCB11 or ABCC3 or ABCC4. PMID 25210150, 26579438, 23506869. Closed in the default model.
- HCO3- [cytosol] + Isochenodeoxycholic acid; 3beta,7alpha,12alpha-Trihydroxy-5beta-cholanic acid [extracellular] => HCO3- [extracellular] + Isochenodeoxycholic acid; 3beta,7alpha,12alpha-Trihydroxy-5beta-cholanic acid [cytosol]. Isocholic acid transport via bicarbonate countertransport, encoded by SLCO1B3 or SLCO1B1 or SLC51A or SLC51B. PMID 25210150, 26579438. Closed in the default model.
- 2 Na+ [extracellular] + Isochenodeoxycholic acid; 3beta,7alpha,12alpha-Trihydroxy-5beta-cholanic acid [extracellular] => 2 Na+ [cytosol] + Isochenodeoxycholic acid; 3beta,7alpha,12alpha-Trihydroxy-5beta-cholanic acid [cytosol]. Isocholic acid transport via sodium cotransport, encoded by SLC10A1 or SLC10A2. PMID 25210150, 26579438. Closed in the default model.
- ATP [cytosol] + H2O [cytosol] + Lithocholic acid 3-sulfate [cytosol] => ADP [cytosol] + H+ [cytosol] + Pi [cytosol] + Lithocholic acid 3-sulfate [extracellular]. Lithocholic acid 3-sulfate ABC bile acid transporter, encoded by ABCC2 or ABCC3 or ABCG2 or ABCC4. PMID 19131563, 25210150. Closed in the default model.
- HCO3- [cytosol] + Lithocholic acid 3-sulfate [extracellular] => HCO3- [extracellular] + Lithocholic acid 3-sulfate [cytosol]. Lithocholic acid 3-sulfate transport via bicarbonate countertransport, encoded by SLCO1B3 or SLCO1B1. PMID 19131563. Closed in the default model.
- ATP [cytosol] + H2O [cytosol] + Taurocholic acid 3-sulfate [cytosol] => ADP [cytosol] + H+ [cytosol] + Pi [cytosol] + Taurocholic acid 3-sulfate [extracellular]. Taurocholic acid 3-sulfate ABC bile acid transporter, encoded by ABCC2 or ABCC3 or ABCG2 or ABCC4. PMID 19131563, 25210150. Closed in the default model.
- HCO3- [cytosol] + Taurocholic acid 3-sulfate [extracellular] => HCO3- [extracellular] + Taurocholic acid 3-sulfate [cytosol]. Taurocholic acid 3-sulfate transport via bicarbonate countertransport, encoded by SLCO1B3 or SLCO1B1. PMID 19131563. Closed in the default model.
- ATP [cytosol] + H2O [cytosol] + Taurochenodeoxycholic acid 3-sulfate [cytosol] => ADP [cytosol] + H+ [cytosol] + Pi [cytosol] + Taurochenodeoxycholic acid 3-sulfate [extracellular]. Taurochenodeoxycholic acid 3-sulfate ABC bile acid transporter, encoded by ABCC2 or ABCC3 or ABCG2 or ABCC4. PMID 19131563, 25210150. Closed in the default model.
- HCO3- [cytosol] + Taurochenodeoxycholic acid 3-sulfate [extracellular] => HCO3- [extracellular] + Taurochenodeoxycholic acid 3-sulfate [cytosol]. Taurochenodeoxycholic acid 3-sulfate transport via bicarbonate countertransport, encoded by SLCO1B3 or SLCO1B1. PMID 19131563. Closed in the default model.
- ATP [cytosol] + H2O [cytosol] + Taurodeoxycholic acid 3-sulfate [cytosol] => ADP [cytosol] + H+ [cytosol] + Pi [cytosol] + Taurodeoxycholic acid 3-sulfate [extracellular]. Taurodeoxycholic acid 3-sulfate ABC bile acid transporter, encoded by ABCC2 or ABCC3 or ABCG2 or ABCC4. PMID 19131563, 25210150. Closed in the default model.
- HCO3- [cytosol] + Taurodeoxycholic acid 3-sulfate [extracellular] => HCO3- [extracellular] + Taurodeoxycholic acid 3-sulfate [cytosol]. Taurodeoxycholic acid 3-sulfate transport via bicarbonate countertransport, encoded by SLCO1B3 or SLCO1B1. PMID 19131563. Closed in the default model.
- ATP [cytosol] + H2O [cytosol] + Taurohyocholic acid; N-(3alpha,6alpha,7alpha-Trihydroxy-5beta-cholan-24-oyl)taurine [cytosol] => ADP [cytosol] + H+ [cytosol] + Pi [cytosol] + Taurohyocholic acid; N-(3alpha,6alpha,7alpha-Trihydroxy-5beta-cholan-24-oyl)taurine [extracellular]. taurohyocholic acid ABC bile acid transporter, encoded by ABCC2 or ABCB11 or ABCC3. PMID 25210150, 26579438. Closed in the default model.
- HCO3- [cytosol] + Taurohyocholic acid; N-(3alpha,6alpha,7alpha-Trihydroxy-5beta-cholan-24-oyl)taurine [extracellular] => HCO3- [extracellular] + Taurohyocholic acid; N-(3alpha,6alpha,7alpha-Trihydroxy-5beta-cholan-24-oyl)taurine [cytosol]. taurohyocholic acid transport via bicarbonate countertransport, encoded by SLCO1B3 or SLCO1B1 or SLC51A or SLC51B. PMID 25210150, 26579438. Closed in the default model.
- 2 Na+ [extracellular] + Taurohyocholic acid; N-(3alpha,6alpha,7alpha-Trihydroxy-5beta-cholan-24-oyl)taurine [extracellular] => 2 Na+ [cytosol] + Taurohyocholic acid; N-(3alpha,6alpha,7alpha-Trihydroxy-5beta-cholan-24-oyl)taurine [cytosol]. taurohyocholic acid transport via sodium cotransport, encoded by SLC10A1 or SLC10A2. PMID 25210150, 26579438. Closed in the default model.
- ATP [cytosol] + H2O [cytosol] + Tauroursodeoxycholic acid 3-sulfate [cytosol] => ADP [cytosol] + H+ [cytosol] + Pi [cytosol] + Tauroursodeoxycholic acid 3-sulfate [extracellular]. Tauroursodeoxycholic acid 3-sulfate ABC bile acid transporter, encoded by ABCC2 or ABCC3 or ABCG2 or ABCC4. PMID 19131563, 25210150. Closed in the default model.
- HCO3- [cytosol] + Tauroursodeoxycholic acid 3-sulfate [extracellular] => HCO3- [extracellular] + Tauroursodeoxycholic acid 3-sulfate [cytosol]. Tauroursodeoxycholic acid 3-sulfate transport via bicarbonate countertransport, encoded by SLCO1B3 or SLCO1B1. PMID 19131563. Closed in the default model.
- ATP [cytosol] + H2O [cytosol] + Ursocholic acid; 3alpha,7beta,12alpha-Trihydroxy-5beta-cholan-24-oic acid; 3alpha,7beta,12alpha-Trihydroxy-5beta-cholanic acid; 7beta-Hydroxyisocholic acid; 7-Epicholic acid [cytosol] => ADP [cytosol] + H+ [cytosol] + Pi [cytosol] + Ursocholic acid; 3alpha,7beta,12alpha-Trihydroxy-5beta-cholan-24-oic acid; 3alpha,7beta,12alpha-Trihydroxy-5beta-cholanic acid; 7beta-Hydroxyisocholic acid; 7-Epicholic acid [extracellular]. Ursocholic acid ABC bile acid transporter, encoded by ABCC2 or ABCB11 or ABCC3 or ABCC4. PMID 25210150, 26579438, 23506869. Closed in the default model.
- HCO3- [cytosol] + Ursocholic acid; 3alpha,7beta,12alpha-Trihydroxy-5beta-cholan-24-oic acid; 3alpha,7beta,12alpha-Trihydroxy-5beta-cholanic acid; 7beta-Hydroxyisocholic acid; 7-Epicholic acid [extracellular] => HCO3- [extracellular] + Ursocholic acid; 3alpha,7beta,12alpha-Trihydroxy-5beta-cholan-24-oic acid; 3alpha,7beta,12alpha-Trihydroxy-5beta-cholanic acid; 7beta-Hydroxyisocholic acid; 7-Epicholic acid [cytosol]. Ursocholic acid transport via bicarbonate countertransport, encoded by SLCO1B3 or SLCO1B1 or SLC51A or SLC51B. PMID 25210150, 26579438. Closed in the default model.
- 2 Na+ [extracellular] + Ursocholic acid; 3alpha,7beta,12alpha-Trihydroxy-5beta-cholan-24-oic acid; 3alpha,7beta,12alpha-Trihydroxy-5beta-cholanic acid; 7beta-Hydroxyisocholic acid; 7-Epicholic acid [extracellular] => 2 Na+ [cytosol] + Ursocholic acid; 3alpha,7beta,12alpha-Trihydroxy-5beta-cholan-24-oic acid; 3alpha,7beta,12alpha-Trihydroxy-5beta-cholanic acid; 7beta-Hydroxyisocholic acid; 7-Epicholic acid [cytosol]. Ursocholic acid transport via sodium cotransport, encoded by SLC10A1 or SLC10A2. PMID 25210150, 26579438. Closed in the default model.
- ATP [cytosol] + H2O [cytosol] + omega-muricholic acid [cytosol] => ADP [cytosol] + H+ [cytosol] + Pi [cytosol] + omega-muricholic acid [extracellular]. MAR10082, encoded by ABCB11 or ABCC3. PMID 17404808, 19498215.
- 2 Na+ [extracellular] + omega-muricholic acid [extracellular] => 2 Na+ [cytosol] + omega-muricholic acid [cytosol]. MAR10118, encoded by SLC10A1. PMID 17404808, 19498215.
- ATP [cytosol] + H2O [cytosol] + hyocholic acid [cytosol] => ADP [cytosol] + H+ [cytosol] + Pi [cytosol] + hyocholic acid [extracellular]. MAR10103, encoded by ABCB11 or ABCC3. PMID 17404808, 19498215.
- 2 Na+ [extracellular] + hyocholic acid [extracellular] => 2 Na+ [cytosol] + hyocholic acid [cytosol]. MAR10119, encoded by SLC10A1. PMID 17404808, 19498215.
- ATP [cytosol] + H2O [cytosol] + dehydrocholic acid [cytosol] => ADP [cytosol] + H+ [cytosol] + Pi [cytosol] + dehydrocholic acid [extracellular]. MAR10110, encoded by ABCB11 or ABCC3. PMID 17404808, 19498215.
- 2 Na+ [extracellular] + dehydrocholic acid [extracellular] => 2 Na+ [cytosol] + dehydrocholic acid [cytosol]. MAR10120, encoded by SLC10A1. PMID 17404808, 19498215.
- ATP [cytosol] + H2O [cytosol] + tauro-hyodeoxycholic acid [cytosol] => ADP [cytosol] + H+ [cytosol] + Pi [cytosol] + tauro-hyodeoxycholic acid [extracellular]. MAR10125, encoded by ABCB11 or ABCC3. PMID 17404808, 19498215.
- 2 Na+ [extracellular] + tauro-hyodeoxycholic acid [extracellular] => 2 Na+ [cytosol] + tauro-hyodeoxycholic acid [cytosol]. MAR10127, encoded by SLC10A1. PMID 17404808, 19498215.
Boundary reactions, extracellular, both ways: lathosterol.